Cysteine and methionine metabolism in an organism or community that the file does not name
Subsystem of target_model_Cluster29_nrps (kaist-sbml/gem), a genome-scale metabolic model of an organism or community that the file does not name. It holds 8 reactions and 12 genes.

reaction | equation | compartment | EC | gene rule | PMID
S-adenosyl-L-methionine:DNA (cytosine-5-)-methyltransferase | H+ + a DNA 5-methylcytosine + S-Adenosyl-L-homocysteine ⇌ S-Adenosyl-L-methionine + DNA | cytoplasm | - | SVEN_RS27755 | -
L-cysteine,glutathione:NADP+ oxidoreductase (disulfide-forming); | H+ + Nicotinamide adenine dinucleotide phosphate - reduced + S-Glutathionyl-L-cysteine ⇌ Nicotinamide adenine dinucleotide phosphate + Reduced glutathione + L-Cysteine | cytoplasm | - | SVEN_RS34540 or SVEN_RS02965 | -
L-cysteine:2-oxoglutarate aminotransferase | 2-Oxoglutarate + L-Cysteine ⇌ 3-mercaptopyruvate + Glutamate | cytoplasm | - | SVEN_RS30970 or SVEN_RS17385 or SVEN_RS01590 or SVEN_RS22365 or SVEN_RS09190 or SVEN_RS04905 | -
L-Cysteine:2-oxoglutarate aminotransferase | L-Cysteine + 2-Oxoglutarate ⇌ 3-mercaptopyruvate + L-Glutamate | cytoplasm | - | SVEN_RS30970 or SVEN_RS17385 or SVEN_RS01590 or SVEN_RS22365 or SVEN_RS09190 or SVEN_RS04905 | -
3-sulfino-L-alanine:2-oxoglutarate aminotransferase | 2-Oxoglutarate + 3-sulfino-L-alanine ⇌ 3-sulfinyl-pyruvate + L-Glutamate | cytoplasm | - | SVEN_RS30970 or SVEN_RS17385 or SVEN_RS01590 or SVEN_RS22365 or SVEN_RS09190 or SVEN_RS04905 | -
L-cysteate:2-oxoglutarate aminotransferase | 2-Oxoglutarate + L-cysteate(1-) ⇌ 3-sulfonatopyruvate(2-) + L-Glutamate | cytoplasm | - | SVEN_RS30970 or SVEN_RS17385 or SVEN_RS01590 or SVEN_RS22365 or SVEN_RS09190 or SVEN_RS04905 | -
L-Cysteine:oxygen oxidoreductase | H+ + 3-sulfino-L-alanine ⇌ O2 + L-Cysteine | cytoplasm | - | SVEN_RS26945 or SVEN_RS13715 | -
methylthioadenosine methylthioribohydrolase | 5-Methylthio-D-ribose + Adenine ⇌ H2O + 5-Methylthioadenosine | cytoplasm | - | SVEN_RS36155 | -

Genes: SVEN_RS27755, SVEN_RS34540, SVEN_RS02965, SVEN_RS30970, SVEN_RS17385, SVEN_RS01590, SVEN_RS22365, SVEN_RS09190, SVEN_RS04905, SVEN_RS36155, SVEN_RS26945, SVEN_RS13715